Cardiolipin Biosynthesis CL(10:0/i-12:0/i-14:0/18:0) (SMP0180484, PW182176)

Organism: Homo sapiens
Category: Metabolic

Summary:
Cardiolipin (CL) is an important component of the inner mitochondrial membrane where it constitutes about 20% of the total lipid composition. It is essential for the optimal function of numerous enzymes that are involved in mitochondrial energy metabolism (Wikipedia). Cardiolipin biosynthesis occurs mainly in the mitochondria, but there also exists an alternative synthesis route for CDP-diacylglycerol that takes place in the endoplasmic reticulum. This second route may supplement this pathway. All membrane-localized enzymes are coloured dark green in the image. First, dihydroxyacetone phosphate (or glycerone phosphate) from glycolysis is used by the cytosolic enzyme glycerol-3-phosphate dehydrogenase [NAD(+)] to synthesize sn-glycerol 3-phosphate. Second, the mitochondrial outer membrane enzyme glycerol-3-phosphate acyltransferase esterifies an acyl-group to the sn-1 position of sn-glycerol 3-phosphate to form 1-acyl-sn-glycerol 3-phosphate (lysophosphatidic acid or LPA). Third, the enzyme 1-acyl-sn-glycerol-3-phosphate acyltransferase converts LPA into phosphatidic acid (PA or 1,2-diacyl-sn-glycerol 3-phosphate) by esterifying an acyl-group to the sn-2 position of the glycerol backbone. PA is then transferred to the inner mitochondrial membrane to continue cardiolipin synthesis. Fourth, magnesium-dependent phosphatidate cytidylyltransferase catalyzes the conversion of PA into CDP-diacylglycerol. Fifth, CDP-diacylglycerol--glycerol-3-phosphate 3-phosphatidyltransferase synthesizes phosphatidylglycerophosphate (PGP). Sixth, phosphatidylglycerophosphatase and protein-tyrosine phosphatase dephosphorylates PGP to form phosphatidylglycerol (PG). Last, cardiolipin synthase catalyzes the synthesis of cardiolipin by transferring a phosphatidyl group from a second CDP-diacylglycerol to PG. It requires a divalent metal cation cofactor.

Reactions among these elements:
1. Dihydroxyacetone phosphate + NADH => Glycerol 3-phosphate + NAD; catalyst: Glycerol-3-phosphate dehydrogenase [NAD(+)], cytoplasmic (GPD1)
2. Decanoyl-CoA + Glycerol 3-phosphate => Coenzyme A + LysoPA(10:0/0:0); catalyst: Glycerol-3-phosphate acyltransferase (GPAM), glycerol-3-phosphate acyltransferase
3. LysoPA(10:0/0:0) + Isododecanoyl-CoA => Coenzyme A + PA(10:0/i-12:0); catalyst: 1-Acyl-sn-glycerol-3-phosphate acyltransferase epsilon

Proteins:
Glycerol-3-phosphate dehydrogenase [NAD(+)], cytoplasmic (GPD1, P21695); 1-Acyl-sn-glycerol-3-phosphate acyltransferase epsilon (AGPAT5, Q9NUQ2); Phosphatidate cytidylyltransferase 2 (CDS2, O95674); CDP-diacylglycerol--glycerol-3-phosphate 3-phosphatidyltransferase, mitochondrial (PGS1, Q32NB8); Phosphatidylglycerophosphatase and protein-tyrosine phosphatase 1 (PTPMT1, Q8WUK0); Cardiolipin synthase (CRLS1, Q9UJA2); Glycerol-3-phosphate acyltransferase

Genes in the diagram:
GPAM

Metabolites:
Coenzyme A; Cytidine monophosphate; Cytidine triphosphate; Decanoyl-CoA; Dihydroxyacetone phosphate; Glycerol 3-phosphate; Hydrogen Ion; Isododecanoyl-CoA; LysoPA(10:0/0:0); NAD; NADH; PA(10:0/i-12:0); PG(16:0/16:0); Phosphate; Pyrophosphate; Water

References:
PMID 16678169, PMID 21173190, PMID 22409430, PMID 16460752, PMID 24549054, PMID 7772607, PMID 14702039, PMID 17974005